AGORA2 Yersinia kristensenii ATCC 33638: Galactose metabolism
Organism: Yersinia kristensenii ATCC 33638
7 reactions and 14 genes.

1. 2-dehydro-3-deoxy-6-phosphogalactonate aldolase, EC 4.1.2.21
   2-Dehydro-3-deoxy-D-galactonate 6-phosphate <=> Glyceraldehyde 3-phosphate + Pyruvate  (cytosol)
   Genes: g.2094.peg.935
   MetaNetX MNXR55208

2. galactose-6-phosphate isomerase, EC 5.3.1.26
   6-Phospho-D-galactose <=> D-Tagatose 6-phosphate  (cytosol)
   Genes: g.2094.peg.488
   MetaNetX MNXR55526

3. UTP-Glucose-1-Phosphate Uridylyltransferase, EC 2.7.7.9
   D-Glucose 1-phosphate + proton + UTP <=> Diphosphate + UDPglucose  (cytosol)
   Genes: g.2094.peg.2130 or g.2094.peg.4085 or g.2094.peg.2330 or g.2094.peg.1893 or g.2094.peg.4456
   MetaNetX MNXR69105

4. UDPglucose 4-Epimerase, EC 5.1.3.2
   UDPglucose <=> UDP-D-galactose(2-)  (cytosol)
   Genes: g.2094.peg.2530 or g.2094.peg.1292 or g.2094.peg.1353
   KEGG R00291; MetaNetX MNXR105057

5. Galactose-1-Phosphate Uridylyltransferase, EC 2.7.7.10, 2.7.7.64
   D-galactopyranose 1-phosphate + proton + UTP <=> Diphosphate + UDP-D-galactose(2-)  (cytosol)
   Genes: g.2094.peg.2387
   Rhea 14212; KEGG R00502; MetaNetX MNXR100014

6. b-galactosidase, EC 3.2.1.23
   Water + Lactose => D-Galactose + D-glucose  (cytosol)
   Genes: ((g.2094.peg.2509 or g.2094.peg.2669)) or ((g.2094.peg.2509 or g.2094.peg.2669))
   MetaNetX MNXR93705

7. Galactokinase, EC 2.7.1.6
   ATP + D-Galactose => ADP + D-galactopyranose 1-phosphate + proton  (cytosol)
   Genes: g.2094.peg.2241
   MetaNetX MNXR32659